Cardiolipin Biosynthesis CL(10:0/14:0/14:0/22:1(9Z)) (SMP0003220, PW004018)

Organism: Saccharomyces cerevisiae
Category: Metabolite Pathway / Metabolic

Reactions and transport:
1. Hydrogen Ion + Glycerone phosphate + NADPH => NADP + Glycerol 3-phosphate
2. (2E)-Hexadecenoyl-CoA + Glycerol 3-phosphate => Coenzyme A + 1-palmitoylglycerol 3-phosphate; catalyst: Glycerol-3-phosphate O-acyltransferase (GPT2, SCT1)
3. Palmityl-CoA + 1-palmitoylglycerol 3-phosphate => Coenzyme A + PA(10:0/14:0); catalyst: oleoyl-CoA: lysophosphatidate acyltransferase (LOA1, ALE1, TGL4, SLC1, TGL5)
4. Transport: PA(10:0/14:0) [Mitochondrial Outer Membrane] => PA(10:0/14:0) [Inner Membrane]; transporter: Ups1/Mdm35p heterodimer (UPS1, MDM35)
5. Transport: PA(10:0/14:0) [Endoplasmic Reticulum] => PA(10:0/14:0) [Mitochondrial Outer Membrane]; transporter: ERMES COMPLEX (MMM1, MDM12, MDM10, MDM34)
6. PA(10:0/14:0) + Cytidine triphosphate + Hydrogen Ion => CDP-DG(10:0/14:0) + Pyrophosphate; catalyst: Phosphatidate cytidylyltransferase (CDS1, TAM41); EC 2.7.7.41
7. CDP-DG(10:0/14:0) + Glycerol 3-phosphate => Cytidine monophosphate + PGP(16:0/16:0) + Hydrogen Ion; catalyst: CDP-diacylglycerol--glycerol-3-phosphate 3-phosphatidyltransferase (PGS1); EC 2.7.8.5
8. Water + PGP(16:0/16:0) => PG(16:0/16:0) + Phosphate; catalyst: Phosphatidylglycerophosphatase GEP4, mitochondrial (GEP4); EC 3.1.3.27
9. PG(16:0/16:0) + CDP-DG(14:0/22:1(9Z)) => Cytidine monophosphate + Hydrogen Ion + CL(10:0/14:0/14:0/22:1(9Z)); catalyst: Cardiolipin synthase (CMP-forming) (CRD1); EC 2.7.8.41
10. CL(10:0/14:0/14:0/22:1(9Z)) => CL(10:0/14:0/14:0/22:1(9Z)) (the change is not specified)
11. CL(10:0/14:0/14:0/22:1(9Z)) => 1-MLCL(0:0/10:0/14:0/14:0); catalyst: lipase Cldp1 (CENPK1137D_3078)
12. 1-MLCL(0:0/10:0/14:0/14:0) => 2-MLCL(10:0/14:0/14:0/0:0)
13. 2-MLCL(10:0/14:0/14:0/0:0) => 2-MLCL(10:0/14:0/14:0/0:0) (the change is not specified)
14. 2-MLCL(10:0/14:0/14:0/0:0) => CL(10:0/14:0/14:0/22:1(9Z)); catalyst: transacylase Taz1p (CENPK1137D_1833)

Proteins:
Glycerol-3-phosphate O-acyltransferase 2 (GPT2, P36148); Glycerol-3-phosphate O-acyltransferase 1 (SCT1, P32784); acyl-CoA:lyso-phospholipid acyltransferase (ALE1, Q08548); Probable 1-acyl-sn-glycerol-3-phosphate acyltransferase (SLC1, P33333); Lipase 4 (TGL4, P36165); Lysophosphatidic acid:oleoyl-CoA acyltransferase 1 (LOA1, Q06508); Lipase 5 (TGL5, Q12043); CDP-diacylglycerol--glycerol-3-phosphate 3-phosphatidyltransferase (PGS1, P25578); Phosphatidate cytidylyltransferase, mitochondrial (TAM41, P53230); Phosphatidylglycerophosphatase GEP4, mitochondrial (GEP4, P38812); Protein UPS1, mitochondrial (UPS1, Q05776); Mitochondrial distribution and morphology protein 34 (MDM34, P53083); Phosphatidate cytidylyltransferase (CDS1, P38221); Mitochondrial distribution and morphology protein 35 (MDM35, O60200); Maintenance of mitochondrial morphology protein 1 (MMM1, P41800); Mitochondrial distribution and morphology protein 10 (MDM10, P18409); Mitochondrial distribution and morphology protein 12 (MDM12, Q92328); Cardiolipin synthase (CMP-forming) (CRD1, Q07560); lipase Cldp1 (CENPK1137D_3078, N1P9W4); transacylase Taz1p (CENPK1137D_1833, N1NWI7)

Metabolites:
(2E)-Hexadecenoyl-CoA; 1-MLCL(0:0/10:0/14:0/14:0); 1-palmitoylglycerol 3-phosphate; 2-MLCL(10:0/14:0/14:0/0:0); CDP-DG(10:0/14:0); CDP-DG(14:0/22:1(9Z)); CL(10:0/14:0/14:0/22:1(9Z)); Coenzyme A; Cytidine monophosphate; Cytidine triphosphate; Glycerol 3-phosphate; Glycerone phosphate; Hydrogen Ion; NADP; NADPH; PA(10:0/14:0); PG(16:0/16:0); PGP(16:0/16:0); Palmityl-CoA; Phosphate; Pyrophosphate; Water

Summary:
The biosynthesis of cardiolipin (CL) begins in the endoplasmic reticulum. Glycerone phosphate interacts with an NADPH resulting in the release of NADP and glycerol 3-phosphate. Glycerol 3-phosphate reacts with glycerol-3-phosphate O-acyltransferase resulting in the release of 1-acyl-sn-glycerol 3-phosphate (lysophosphatidic acid or LysoPA). The resulting compound reacts with an acyl-CoA via lysophosphatidate acyltransferase, resulting in the release of a phosphatidic acid (PA or 1,2-diacyl-sn-glycerol 3-phosphate). Phosphatidic acid is transported to the mitochondrial outer membrane. Once in, it gets transported into the mitochondrial inner membrane. The phosphatidic acid reacts with cytidine triphosphate through a phosphatidate cytidyltransferase resulting in the release of a CDP-diacylglycerol (CDP-DG). The resulting compound reacts with a glycerol 3-phosphate through a CDP-diacylglycerol-glycerol-3-phosphate 3-phosphatidyltransferase resulting in the release of cytidine monophosphate and phosphatidylglycerophosphate (PGP). PGP reacts with phosphatidylglycerophosphatase GEP4 resulting in the release of phosphatidylglycerol (PG). PG reacts with a CDP-DG through a cardiolipin synthase resulting in the release of CL and cytidine monophosphate. Cardiolipin remodelling begins with the removal of an acyl chain to form 1-monolysocardiolipin (1-MLCL) via the lipase Cld1p. This is followed by the enzyme Taz1p transferring an acyl chain from a phospholipid (e.g. phosphatidylcholine) to reform cardiolipin.

References:
PMID 8196651, PMID 7961476, PMID 15210723, PMID 7476212, PMID 8789261, PMID 9169874, PMID 11544256, PMID 8196765, PMID 24374639, PMID 7608137, PMID 1332308, PMID 8972579, PMID 8203164